# Sesquiterpenoid and triterpenoid biosynthesis - Gluconobacter oxydans 621H
KEGG pathway gox00909
Organism: Gluconobacter oxydans 621H (Prokaryotes > Bacteria > Alphaproteobacteria > Gluconobacter)
The steps and any description are KEGG's general ones. This genome's genes are matched to them by orthology.
Class: Metabolism > Metabolism of terpenoids and polyketides

Reactions:
- Squalene <=> Diploptene (R07322, EC 5.4.99.17). Catalysed by squalene-hopene/tetraprenyl-beta-curcumene cyclase: GOX2260.
- Squalene => Diplopterol. Squalene + H2O <=> Diplopterol (R07323, EC 4.2.1.129). Catalysed by squalene-hopene/tetraprenyl-beta-curcumene cyclase: GOX2260.
